De Novo Triacylglycerol Biosynthesis TG(18:2(9Z,12Z)/22:2(13Z,16Z)/24:0) (SMP0090860, PW091880)

Organism: Rattus norvegicus
Category: Metabolic

Description:
A triglyceride (TG, triacylglycerol, TAG, or triacylglyceride) is an ester derived from glycerol and three fatty acids. Triglycerides are the main constituents of body fat in humans and other animals, as well as vegetable fat. They are also present in the blood to enable the bidirectional transference of adipose fat and blood glucose from the liver, and are a major component of human skin oils (Wikipedia). De novo biosynthesis of triglycerides is also known as the phosphatidic acid pathway, and it is mainly associated with the liver and adipose tissue. All membrane-localized enzymes are coloured dark green in the image. First, dihydroxyacetone phosphate (or glycerone phosphate) from glycolysis is used by the cytosolic enzyme glycerol-3-phosphate dehydrogenase [NAD(+)] to synthesize sn-glycerol 3-phosphate. Second, the mitochondrial outer membrane enzyme glycerol-3-phosphate acyltransferase esterifies an acyl-group to the sn-1 position of sn-glycerol 3-phosphate to form 1-acyl-sn-glycerol 3-phosphate (lysophosphatidic acid or LPA). The next three steps are localized to the endoplasmic reticulum membrane. The enzyme 1-acyl-sn-glycerol-3-phosphate acyltransferase converts LPA into phosphatidic acid (1,2-diacyl-sn-glycerol 3-phosphate) by esterifying an acyl-group to the sn-2 position of the glycerol backbone. Next, magnesium-dependent phosphatidate phosphatase catalyzes the conversion of phosphatidic acid into diacylglycerol. Last, the enzyme diacylglycerol O-acyltransferase synthesizes triacylglycerol from diacylglycerol and a fatty acyl-CoA.

Reactions:
1. NADH + Dihydroxyacetone phosphate + Hydrogen Ion => NAD + Glycerol 3-phosphate; catalysed by Glycerol-3-phosphate dehydrogenase [NAD(+)], cytoplasmic (Gpd1l)
2. Linoleoyl-CoA + Glycerol 3-phosphate => Coenzyme A + LPA(18:2(9Z,12Z)/0:0); catalysed by Glycerol-3-phosphate acyltransferase 2, mitochondrial (Gpat2)
3. Transport: LPA(18:2(9Z,12Z)/0:0) [Mitochondrial Outer Membrane] => LPA(18:2(9Z,12Z)/0:0) [Endoplasmic Reticulum Membrane]
4. LPA(18:2(9Z,12Z)/0:0) + Docosadienoyl-CoA => Coenzyme A + PA(18:2(9Z,12Z)/22:2(13Z,16Z)); catalysed by 1-acylglycerol-3-phosphate O-acyltransferase 1
5. PA(18:2(9Z,12Z)/22:2(13Z,16Z)) + Water => DG(18:2(9Z,12Z)/22:2(13Z,16Z)/0:0) + Phosphate; catalysed by Lipin 2
6. Tetracosanoyl-CoA + DG(18:2(9Z,12Z)/22:2(13Z,16Z)/0:0) => Coenzyme A + TG(18:2(9Z,12Z)/22:2(13Z,16Z)/24:0); catalysed by Diacylglycerol O-acyltransferase (Dgat1)

Linked pathways:
Glycolysis via Dihydroxyacetone phosphate

Proteins:
Glycerol-3-phosphate dehydrogenase [NAD(+)] (Gpd1l, D3ZAP9); Glycerol-3-phosphate acyltransferase 2, mitochondrial (Gpat2, D3ZI76); 1-acylglycerol-3-phosphate O-acyltransferase 1; Lipin 2; Diacylglycerol O-acyltransferase 1 (Dgat1, Q9ERM3)

Metabolites:
Coenzyme A; DG(18:2(9Z,12Z)/22:2(13Z,16Z)/0:0); Dihydroxyacetone phosphate; Docosadienoyl-CoA; Glycerol 3-phosphate; Hydrogen Ion; LPA(18:2(9Z,12Z)/0:0); Linoleoyl-CoA; NAD; NADH; PA(18:2(9Z,12Z)/22:2(13Z,16Z)); Phosphate; TG(18:2(9Z,12Z)/22:2(13Z,16Z)/24:0); Tetracosanoyl-CoA; Water